SRR9206339.asm1 (Gibbons-Lab/2021_microbiome_course_data): Carbohydrate Metabolism
Organism: an organism or community that the file does not name
3 reactions and 2 genes.
The model file names no subsystems; reactions are grouped by the subsystem or pathway that their identifiers have in BiGG, VMH, KEGG or MetaCyc, so a group may be only a fragment of its pathway.

1. Acetate CoA ligase AMP-forming (ACOAM)
   Acetate + ATP -> Acetyl adenylate + Diphosphate  (cytosol)
   Genes: k141_2_140

2. Acetyl adenylate CoA ligase AMP-forming (AACLAM)
   Acetyl adenylate + CoA <-> Acetyl-CoA + AMP  (cytosol)
   Genes: k141_2_140

3. Aldose 1-epimerase (GalMr), EC 5.1.3.3
   Alpha D-glucose <-> D-Glucose  (cytosol)
   Genes: k141_48_22